Reactions with no subsystem in Salmonella enterica subsp enterica serovar Newport str Levine 1
Subsystem of AGORA2 Salmonella enterica subsp enterica serovar Newport str Levine 1, a genome-scale metabolic model of Salmonella enterica subsp enterica serovar Newport str Levine 1, version 2.01. It holds 32 reactions and 23 genes.

1. ATP synthase (four protons for one ATP), periplasmatic (ATPS4pp)
   ADP [cytosol] + 4 H+ [periplasm] + phosphate [cytosol] => ATP [cytosol] + H2O [cytosol] + 3 H+ [cytosol]

2. cytochrome oxidase bd (ubiquinol-8: 2 protons), periplasmatic (CYTBDpp)
   2 H+ [cytosol] + 0.5 O2 [cytosol] + Ubiquinol-8 [cytosol] => H2O [cytosol] + 2 H+ [periplasm] + Ubiquinone-8 [cytosol]

3. formate dehydrogenase (quinone-8: 2 protons), periplasmatic (FDH2pp)
   Formate [cytosol] + 3 H+ [cytosol] + Ubiquinone-8 [cytosol] => CO2 [cytosol] + 2 H+ [periplasm] + Ubiquinol-8 [cytosol]

4. Fe2 NAD oxidoreductase (FE2DH)
   2 Fe2+ + H+ + NAD+ <=> 2 Fe3+ + NADH  (cytosol)
   Genes: SEENLE01_RS15915
   MetaNetX MNXR7459

5. bio1
   0.0079397 10-Formyltetrahydrofolate + 0.0079397 2-Demethylmenaquinone 8 + 0.0079397 5-Methyltetrahydrofolate + 0.0079397 acyl carrier protein + 0.0018061 Peptidoglycan polymer (n subunits) + 0.0079397 Adenosylcobalamin + 0.26756 L-alanine + 0.0079397 S-Adenosyl-L-methionine + 0.1934 L-arginine + 0.14833 L-asparagine + 0.14833 L-aspartate + 41.2914 ATP + 0.0079397 calcium(2+) + 0.0079397 Chloride + 0.0085871 cardiolipin (tetraoctadecanoyl, n-C18:0) + 0.0085871 cardiolipin (14-methyl-hexadecanoyl, anteiso-C17) + 0.0085871 cardiolipin (15-methyl-hexadecanoyl, iso-C17) + 0.0079397 CoA + 0.0079397 Co2+ + 0.025039 core oligosaccharide lipid A + 0.026124 CTP + 0.0079397 Cu2+ + 0.056954 L-cysteine + 0.012872 dATP + 0.014001 dCTP + 0.014001 dGTP + DNA replication + 0.02504 dTDP-L-rhamnose + 0.012872 dTTP + 0.0079397 FAD + 0.0079397 Fe2+ + 0.0079397 Fe3+ + 0.261 L-glutamine + 0.261 L-glutamate + 0.40933 Glycine + 0.0079397 Reduced glutathione + 0.042403 GTP + 41.257 H+ + 0.081948 L-histidine + 0.27043 L-isoleucine + 0.0079397 potassium + 0.02504 KDO(2)-lipid IV(A) with laurate + 0.34746 L-leucine + 0.3237 L-lysine + 0.1135 L-methionine + 0.0079397 magnesium + 0.0079397 Mn2+ + 0.0079397 Menaquinone 8 + 0.0079397 NAD+ + 0.0079397 NADP+ + 0.0085871 phosphatidylethanolamine (dioctadecanoyl, n-C18:0) + 0.0085871 Phosphatidylethanolamine (14-methyl-hexadecanoyl, anteiso-C17) + 0.0085871 Phosphatidylethanolamine (15-methyl-hexadecanoyl, iso-C17) + 0.0085871 Phosphatidylglycerol (dioctadecanoyl, n-C18:0) + 0.0085871 Phosphatidylglycerol (14-methyl-hexadecanoyl, anteiso-C17) + 0.0085871 Phosphatidylglycerol (15-methyl-hexadecanoyl, iso-C17) + 0.17619 L-phenylalanine + 0.0079397 Protoheme + 0.16103 L-proline + Protein biosynthesis + 0.0079397 Putrescine + 0.0079397 Pyridoxal 5-phosphate + 0.0079397 Ubiquinone-8 + 0.0079397 Riboflavin + RNA transcription + 0.21675 L-serine + 0.0079397 Siroheme + 0.0079397 sulfate + 0.0079397 Spermidine + 0.0079397 5,6,7,8-Tetrahydrofolate + 0.0079397 Thiamine diphosphate + 0.18684 L-threonine + 0.054496 L-tryptophan + 0.11104 L-tyrosine + 0.0018061 Undecaprenyl diphosphate + 0.028225 UTP + 0.30772 L-valine + 0.0079397 Zinc => 0.0072242 Peptidoglycan polymer (n-1 subunits) + 41.257 ADP + 0.0079397 apoprotein + Produced biomass + 0.0079397 Cobinamide + 0.0079397 5,6-Dimethylbenzimidazole + 45.354 H2O + 41.2491 phosphate + 0.18489 Diphosphate  (cytosol)

6. flavin reductase (NAD) (FLVRx), EC 1.5.1.36, 1.5.1.41
   H+ + NADH + Riboflavin => NAD+ + Reduced riboflavin  (cytosol)
   Genes: SEENLE01_RS17730
   MetaNetX MNXR82867

7. frdo (FRDO), EC 1.18.1.2
   Reduced ferredoxin + NADP+ => Oxidized ferredoxin + H+ + NADPH  (cytosol)
   Genes: WP_000796303.1 or SEENLE01_RS23275

8. hydrogenase (ubiquinone-8: 2 protons), periplasmatic (HYD1pp)
   Hydrogen [cytosol] + 2 H+ [cytosol] + Ubiquinone-8 [cytosol] => 2 H+ [periplasm] + Ubiquinol-8 [cytosol]

9. NADH dehydrogenase (ubiquinone-8 ) (NADH5), EC 1.6.5.3
   H+ + NADH + Ubiquinone-8 => NAD+ + Ubiquinol-8  (cytosol)
   Genes: WP_072153614.1 or SEENLE01_RS14030 or WP_000211053.1
   MetaNetX MNXR83430

10. NADH dehydrogenase (ubiquinone-8 & 3.5 protons), periplasmatic (NADH6pp)
   4.5 H+ [cytosol] + NADH [cytosol] + Ubiquinone-8 [cytosol] => 3.5 H+ [periplasm] + NAD+ [cytosol] + Ubiquinol-8 [cytosol]

11. Nitrate reductase (Ubiquinol-8), periplasmatic (NO3R1pp)
   2 H+ [cytosol] + Nitrate [cytosol] + Ubiquinol-8 [cytosol] => H2O [cytosol] + 2 H+ [periplasm] + Nitrite [cytosol] + Ubiquinone-8 [cytosol]

12. Cytochrome c nitrite reductase (NTRIR5), EC 1.7.2.2
   6 Ferricytochrome c + 2 H2O + Ammonium <=> 6 Ferrocytochrome C + 8 H+ + Nitrite  (cytosol)
   Genes: SEENLE01_RS22295
   MetaNetX MNXR93873

13. Respiratory nitrate reductase, periplasmic (Ubiquinol), periplasmatic (NO3rPuqpp)
   Nitrate [periplasm] + Ubiquinol-8 [cytosol] => H2O [periplasm] + Nitrite [periplasm] + Ubiquinone-8 [cytosol]

14. Ammonia-forming cytochrome c nitrite reductase, periplasmic (Menaquinol), periplasmatic (NO2rPmqpp)
   2 H+ [periplasm] + 3 Menaquinol 8 [cytosol] + Nitrite [periplasm] => 2 H2O [periplasm] + 3 Menaquinone 8 [cytosol] + Ammonium [periplasm]

15. Hydrogenase (menaquinone8: 2 protons), periplasmatic (HYD2pp)
   Hydrogen [cytosol] + 2 H+ [cytosol] + Menaquinone 8 [cytosol] => 2 H+ [periplasm] + Menaquinol 8 [cytosol]

16. Cytochrome oxidase, proton pump (Menaquinol), periplasmatic (CYOmqpp)
   4 H+ [cytosol] + Menaquinol 8 [cytosol] + 0.5 O2 [cytosol] => H2O [cytosol] + 4 H+ [periplasm] + Menaquinone 8 [cytosol]

17. NADH dehydrogenase (menaquinone-8 & 0 protons) (NADH10), EC 1.6.5.3
   H+ + Menaquinone 8 + NADH => Menaquinol 8 + NAD+  (cytosol)
   Genes: WP_000211053.1 or SEENLE01_RS14030 or WP_072153614.1
   MetaNetX MNXR83428

18. cytochrome oxidase bd (menaquinol-8: 2 protons), periplasmatic (CYTBD2pp)
   2 H+ [cytosol] + Menaquinol 8 [cytosol] + 0.5 O2 [cytosol] => H2O [cytosol] + 2 H+ [periplasm] + Menaquinone 8 [cytosol]

19. Dimethyl sulfoxide reductase (Menaquinol 8) (DMSOR1), EC 1.8.5.3
   Dimethyl sulfoxide + Menaquinol 8 => Dimethyl sulfide + H2O + Menaquinone 8  (cytosol)
   Genes: (SEENLE01_RS22150 or SEENLE01_RS15380 or SEENLE01_RS06590) and (SEENLE01_RS22145 or SEENLE01_RS06595) and (SEENLE01_RS22140 or SEENLE01_RS06600 or SEENLE01_RS15370)
   MetaNetX MNXR26703

20. Dimethyl sulfoxide reductase (Menaquinol), periplasmatic (DMSORmqpp)
   Dimethyl sulfoxide [periplasm] + Menaquinol 8 [cytosol] => Dimethyl sulfide [periplasm] + H2O [periplasm] + Menaquinone 8 [cytosol]

21. Nitrate reductase (Menaquinol-8), periplasmatic (NO3R2pp)
   2 H+ [cytosol] + Menaquinol 8 [cytosol] + Nitrate [cytosol] => H2O [cytosol] + 2 H+ [periplasm] + Menaquinone 8 [cytosol] + Nitrite [cytosol]

22. Respiratory nitrate reductase, periplasmic (Menaquinol), periplasmatic (NO3rPmqpp)
   Menaquinol 8 [cytosol] + Nitrate [periplasm] => H2O [periplasm] + Menaquinone 8 [cytosol] + Nitrite [periplasm]

23. Ammonia-forming cytochrome c nitrite reductase, periplasmic (Ubiquinol), periplasmatic (NO2rPuqpp)
   2 H+ [periplasm] + Nitrite [periplasm] + 3 Ubiquinol-8 [cytosol] => 2 H2O [periplasm] + Ammonium [periplasm] + 3 Ubiquinone-8 [cytosol]

24. Trimethylamine N-oxide reductase (menaquinol 8) (TMAOR1), EC 1.6.6.9
   H+ + Menaquinol 8 + Trimethylamine N-oxide => H2O + Menaquinone 8 + trimethylamine  (cytosol)
   Genes: (SEENLE01_RS22150 or SEENLE01_RS06590 or SEENLE01_RS15380) and (SEENLE01_RS06595 or SEENLE01_RS22145) and (SEENLE01_RS06600 or SEENLE01_RS15370 or SEENLE01_RS22140)
   MetaNetX MNXR26708

25. Trimethylamine N-oxide reductase menaquinol 8 (extracellular) irreversible, periplasmatic (TMAOR1epp)
   H+ [periplasm] + Menaquinol 8 [cytosol] + Trimethylamine N-oxide [periplasm] => H2O [periplasm] + Menaquinone 8 [cytosol] + trimethylamine [periplasm]

26. Trimethylamine N-oxide reductase demethylmenaquinol 8 (extracellular), periplasmatic (TMAOR2epp)
   2-Demethylmenaquinol 8 [cytosol] + H+ [periplasm] + Trimethylamine N-oxide [periplasm] <=> 2-Demethylmenaquinone 8 [cytosol] + H2O [periplasm] + trimethylamine [periplasm]

27. Hydrogenase (Demethylmenaquinone-8: 2 protons) (HYD3), EC 1.12.99.6
   2-Demethylmenaquinone 8 + Hydrogen => 2-Demethylmenaquinol 8  (cytosol)
   Genes: (SEENLE01_RS11965 or SEENLE01_RS03565 or SEENLE01_RS10605) and (SEENLE01_RS10610 or SEENLE01_RS11960 or SEENLE01_RS03550)
   MetaNetX MNXR69268

28. Dimethyl sulfoxide reductase (Demethylmenaquinol 8) (DMSOR2), EC 1.8.5.3
   2-Demethylmenaquinol 8 + Dimethyl sulfoxide => 2-Demethylmenaquinone 8 + Dimethyl sulfide + H2O  (cytosol)
   Genes: (SEENLE01_RS22140 or SEENLE01_RS06600 or SEENLE01_RS15370) and (SEENLE01_RS22150 or SEENLE01_RS15380 or SEENLE01_RS06590) and (SEENLE01_RS06595 or SEENLE01_RS22145)
   MetaNetX MNXR26772

29. NADH dehydrogenase (demethylmenaquinone-8 & 0 protons) (NADH9), EC 1.6.5.3
   2-Demethylmenaquinone 8 + H+ + NADH => 2-Demethylmenaquinol 8 + NAD+  (cytosol)
   Genes: WP_072153614.1 or SEENLE01_RS14030 or WP_000211053.1
   MetaNetX MNXR26765

30. Dimethyl sulfoxide reductase (2-demethylmenaquinone), periplasmatic (DMSORdmqpp)
   2-Demethylmenaquinol 8 [cytosol] + Dimethyl sulfoxide [periplasm] => 2-Demethylmenaquinone 8 [cytosol] + Dimethyl sulfide [periplasm] + H2O [periplasm]

31. Trimethylamine N-oxide reductase (demethylmenaquinol 8) (TMAOR2), EC 1.6.6.9
   2-Demethylmenaquinol 8 + H+ + Trimethylamine N-oxide => 2-Demethylmenaquinone 8 + H2O + trimethylamine  (cytosol)
   Genes: (SEENLE01_RS22150 or SEENLE01_RS15380 or SEENLE01_RS06590) and (SEENLE01_RS22145 or SEENLE01_RS06595) and (SEENLE01_RS22140 or SEENLE01_RS15370 or SEENLE01_RS06600)
   MetaNetX MNXR26771

32. sn-glycerol 3-phosphate:quinone oxidoreductase (SNG3PQOR)
   Glycerol 3-phosphate + Chinone <=> Dihydroxyacetone phosphate + Hydroquinone  (cytosol)
   Genes: WP_000448178.1

Genes: SEENLE01_RS22150, SEENLE01_RS15380, SEENLE01_RS06590, SEENLE01_RS22145, SEENLE01_RS06595, SEENLE01_RS22140, SEENLE01_RS06600, SEENLE01_RS15370, SEENLE01_RS15915, SEENLE01_RS17730, WP_000796303.1, SEENLE01_RS23275, SEENLE01_RS11965, SEENLE01_RS03565, SEENLE01_RS10605, SEENLE01_RS10610, SEENLE01_RS11960, SEENLE01_RS03550, WP_000211053.1, SEENLE01_RS14030, WP_072153614.1, SEENLE01_RS22295, WP_000448178.1